Pyruvate metabolism in Pantoea dispersa
Subsystem of Pantoea.dispersa_18_model (LanCong07/maize), a genome-scale metabolic model of Pantoea dispersa. It holds 5 reactions.
The model file names no subsystems; reactions are grouped by the subsystem or pathway that their identifiers have in BiGG, VMH, KEGG or MetaCyc, so a group may be only a fragment of its pathway.

- Acetate + ATP ⇌ Acetyl-adenylate + Diphosphate in the cytosol. AADb, no gene assigned.
- Acetyl-adenylate + CoA ⇌ Acetyl-CoA + AMP in the cytosol. AADa, no gene assigned.
- Acetyl-CoA + Phosphate ⇌ Acetyl phosphate + CoA in the cytosol. Phosphotransacetylase (EC 2.3.1.8), no gene assigned. Rhea 19521, 19522; KEGG R00230; MetaNetX MNXR103319.
- Acetate + ATP ⇌ Acetyl phosphate + ADP in the cytosol. Acetate kinase (EC 2.7.2.1, 2.7.2.15), no gene assigned. Rhea 11352, 11353; KEGG R00315; MetaNetX MNXR95269.
- Acetoacetate + H+ → Acetone + CO2 in the cytosol. ADCi, no gene assigned.